SRR9220522.asm1 (Gibbons-Lab/2021_microbiome_course_data): Arginine and proline metabolism
Organism: an organism or community that the file does not name
30 reactions and 20 genes.
The model file names no subsystems; reactions are grouped by the subsystem or pathway that their identifiers have in BiGG, VMH, KEGG or MetaCyc, so a group may be only a fragment of its pathway.

1. 4-aminobutyrate transaminase, EC 2.6.1.19
   4-Aminobutanoate + 2-Oxoglutarate => L-Glutamate + Succinic semialdehyde  (cytosol)
   Genes: k141_10_515

2. N-acetylglutamate synthase, EC 2.3.1.1
   Acetyl-CoA + L-Glutamate => N-Acetyl-L-glutamate + Coenzyme A + H+  (cytosol)
   Genes: k141_10_516 or k141_10_517

3. Acetylglutamate kinase, EC 2.7.2.8
   N-Acetyl-L-glutamate + ATP => N-Acetyl-L-glutamyl 5-phosphate + ADP  (cytosol)
   Genes: k141_10_516

4. N-acetyl-g-glutamyl-phosphate reductase, EC 1.2.1.38
   N-Acetyl-L-glutamate 5-semialdehyde + Nicotinamide adenine dinucleotide phosphate + Phosphate <=> N-Acetyl-L-glutamyl 5-phosphate + H+ + Nicotinamide adenine dinucleotide phosphate - reduced  (cytosol)
   Genes: k141_10_518

5. Acetylornithine transaminase, EC 2.6.1.11
   N2-Acetyl-L-ornithine + 2-Oxoglutarate <=> N-Acetyl-L-glutamate 5-semialdehyde + L-Glutamate  (cytosol)
   Genes: k141_10_515

6. Glutamate 5-kinase, EC 2.7.2.11
   ATP + L-Glutamate => ADP + L-Glutamate 5-phosphate  (cytosol)
   Genes: k141_10_478 or k141_19_279

7. Glutamate-5-semialdehyde dehydrogenase, EC 1.2.1.41
   L-Glutamate 5-phosphate + H+ + Nicotinamide adenine dinucleotide phosphate - reduced => L-Glutamate 5-semialdehyde + Nicotinamide adenine dinucleotide phosphate + Phosphate  (cytosol)
   Genes: k141_10_478

8. L-glutamate 5-semialdehyde dehydratase (spontaneous)
   L-Glutamate 5-semialdehyde => 1-Pyrroline-5-carboxylate + H2O + H+  (cytosol)
   Genes: none (spontaneous)

9. Pyrroline-5-carboxylate reductase, EC 1.5.1.2
   1-Pyrroline-5-carboxylate + 2 H+ + Nicotinamide adenine dinucleotide phosphate - reduced => Nicotinamide adenine dinucleotide phosphate + L-Proline  (cytosol)
   Genes: k141_10_165

10. Pyrroline-5-carboxylate reductase(nadh), EC 1.5.1.2, 1.5.99.8
   1-Pyrroline-5-carboxylate + 2 H+ + Nicotinamide adenine dinucleotide - reduced => Nicotinamide adenine dinucleotide + L-Proline  (cytosol)
   Genes: k141_10_165

11. Ornithine transaminase, EC 2.6.1.13
   2-Oxoglutarate + Ornithine <=> L-Glutamate 5-semialdehyde + L-Glutamate  (cytosol)
   Genes: k141_10_515

12. Glutamate 5 semialdehyde dehydrogenase, EC 1.2.1.41
   L-Glutamate 5-phosphate + H+ + Nicotinamide adenine dinucleotide - reduced => L-Glutamate 5-semialdehyde + Nicotinamide adenine dinucleotide + Phosphate  (cytosol)
   Genes: k141_10_478

13. Succinate-semialdehyde dehydrogenase (NAD), EC 1.2.1.16, 1.2.1.24
   H2O + Nicotinamide adenine dinucleotide + Succinic semialdehyde => 2 H+ + Nicotinamide adenine dinucleotide - reduced + Succinate  (cytosol)
   Genes: k141_19_359

14. Succinate-semialdehyde dehydrogenase (NADP), EC 1.2.1.16, 1.2.1.79
   H2O + Nicotinamide adenine dinucleotide phosphate + Succinic semialdehyde => 2 H+ + Nicotinamide adenine dinucleotide phosphate - reduced + Succinate  (cytosol)
   Genes: k141_19_359

15. Acetylornithine deacetylase, EC 3.5.1.14, 3.5.1.16
   N2-Acetyl-L-ornithine + H2O => Acetate + Ornithine  (cytosol)
   Genes: k141_10_517 or k141_17_20

16. Ornithine carbamoyltransferase, EC 2.1.3.3
   Carbamoyl phosphate + Ornithine <=> L-Citrulline + H+ + Phosphate  (cytosol)
   Genes: k141_10_514

17. Argininosuccinate synthase, EC 6.3.4.5
   L-Aspartate + ATP + L-Citrulline => AMP + N(omega)-(L-Arginino)succinate + H+ + Diphosphate  (cytosol)
   Genes: k141_10_511 or k141_10_512

18. Argininosuccinate lyase, EC 4.3.2.1
   N(omega)-(L-Arginino)succinate <=> L-Arginine + Fumarate  (cytosol)
   Genes: k141_10_100 or k141_10_511

19. L Arginine pyruvate transaminase, EC 2.6.1.84
   L-Arginine + Pyruvate <=> 2-Oxoarginine + L-Alanine  (cytosol)
   Genes: k141_9_19

20. Adenosylmethionine decarboxylase, EC 4.1.1.50
   S-Adenosyl-L-methionine + H+ => S-Adenosylmethioninamine + CO2  (cytosol)

21. Spermidine synthase, EC 2.5.1.16
   S-Adenosylmethioninamine + Putrescine => 5-Methylthioadenosine + H+ + Spermidine  (cytosol)

22. Methylthioadenosine nucleosidase, EC 3.2.2.16, 3.2.2.9
   5-Methylthioadenosine + H2O => 5-Methylthio-D-ribose + Adenine  (cytosol)
   Genes: k141_19_309

23. 5-methylthioribose kinase, EC 2.7.1.100
   5-Methylthio-D-ribose + ATP => 5-Methylthio-5-deoxy-D-ribose 1-phosphate + ADP + H+  (cytosol)

24. 5-methylthioribose-1-phosphate isomerase, EC 5.3.1.23
   5-Methylthio-5-deoxy-D-ribose 1-phosphate <=> 5-Methylthio-5-deoxy-D-ribulose 1-phosphate  (cytosol)

25. 5-Methylthio-5-deoxy-D-ribulose 1-phosphate dehydratase, EC 4.2.1.109
   5-Methylthio-5-deoxy-D-ribulose 1-phosphate => 2,3-diketo-5-methylthio-1-phosphopentane + H2O  (cytosol)

26. Carbamoyl-phosphate synthase (glutamine-hydrolysing), EC 6.3.5.5
   2 ATP + L-Glutamine + H2O + Bicarbonate => 2 ADP + Carbamoyl phosphate + L-Glutamate + 2 H+ + Phosphate  (cytosol)
   Genes: k141_10_331 or k141_10_79 or k141_10_80 or (k141_10_79 and k141_10_80) or (k141_10_80 and k141_19_248)

27. L erythro 4 Hydroxyglutamate2 oxoglutarate aminotransferase, EC 2.6.1.23
   2-Oxoglutarate + L erythro 4 Hydroxyglutamate => 4 Hydroxy 2 oxoglutarate + L-Glutamate  (cytosol)
   Genes: k141_19_280

28. L hydroxyproline reductase  NADP, EC 1.5.1.12, 1.5.1.2
   L 1 Pyrroline 3 hydroxy 5 carboxylate + 2 H+ + Nicotinamide adenine dinucleotide phosphate - reduced <=> Trans 4 Hydroxy L proline + Nicotinamide adenine dinucleotide phosphate  (cytosol)
   Genes: k141_10_165

29. Trans-4-Hydroxy-L-proline:NAD+ 5-oxidoreductase Arginine and proline metabolism EC:1.5.1.2, EC 1.5.1.12
   Trans 4 Hydroxy L proline + Nicotinamide adenine dinucleotide <=> L 1 Pyrroline 3 hydroxy 5 carboxylate + 2 H+ + Nicotinamide adenine dinucleotide - reduced  (cytosol)
   Genes: k141_10_165

30. L-1-pyrroline-3-hydroxy-5-carboxylate dehydrogenase, EC 1.2.1.88, 1.5.1.12
   L 1 Pyrroline 3 hydroxy 5 carboxylate + 2 H2O + Nicotinamide adenine dinucleotide => L erythro 4 Hydroxyglutamate + H+ + Nicotinamide adenine dinucleotide - reduced  (cytosol)

Genes: k141_10_515, k141_10_516, k141_10_517, k141_17_20, k141_10_518, k141_10_100, k141_10_511, k141_10_512, k141_9_19, k141_10_331, k141_10_79, k141_10_80, k141_19_248, k141_19_280, k141_10_478, k141_19_279, k141_10_165, k141_19_309, k141_10_514, k141_19_359